A KEGG organism pathway
Organism: Acinetobacter baumannii MDR-ZJ06 (Prokaryotes > Bacteria > other Gammaproteobacteria > Acinetobacter)
Derived from the reference map by orthology, which does not show that the pathway is active here.

## Reaction sequence 1
Step 1: L-Glutamate => L-Glutamyl-tRNA(Glu). tRNA(Glu) + L-Glutamate + ATP <=> L-Glutamyl-tRNA(Glu) + Diphosphate + AMP (R05578, EC 6.1.1.17). Catalysed by glutamyl-tRNA synthetase: ABZJ_03592.
Step 2: L-Glutamyl-tRNA(Glu) => (S)-4-Amino-5-oxopentanoate. L-Glutamyl-tRNA(Glu) + NADPH + H+ <=> (S)-4-Amino-5-oxopentanoate + tRNA(Glu) + NADP+ (R04109, EC 1.2.1.70). Catalysed by glutamyl-tRNA reductase: ABZJ_00832.
Step 3: (S)-4-Amino-5-oxopentanoate => 5-Aminolevulinate. 5-Aminolevulinate <=> (S)-4-Amino-5-oxopentanoate (R02272, EC 5.4.3.8). Catalysed by glutamate-1-semialdehyde 2,1-aminomutase: ABZJ_02919.
Step 4: 5-Aminolevulinate => Porphobilinogen. 2 5-Aminolevulinate <=> Porphobilinogen + 2 H2O (R00036, EC 4.2.1.24). Catalysed by porphobilinogen synthase: hemB (ABZJ_00898).
Step 5: Porphobilinogen => Hydroxymethylbilane. 4 Porphobilinogen + H2O <=> Hydroxymethylbilane + 4 Ammonia (R00084, EC 2.5.1.61). Catalysed by hydroxymethylbilane synthase: ABZJ_00311.
Step 6: Hydroxymethylbilane => Uroporphyrinogen III. Hydroxymethylbilane <=> Uroporphyrinogen III + H2O (R03165, EC 4.2.1.75). Catalysed by uroporphyrinogen-III synthase: ABZJ_00312.
Step 7: Uroporphyrinogen III => Coproporphyrinogen III. Uroporphyrinogen III <=> Coproporphyrinogen III + 4 CO2 (R03197, EC 4.1.1.37). Catalysed by uroporphyrinogen decarboxylase: ABZJ_02762.
Step 8: Coproporphyrinogen III => Protoporphyrinogen IX. Coproporphyrinogen III + Oxygen <=> Protoporphyrinogen IX + 2 CO2 + 2 H2O (R03220, EC 1.3.3.3). Catalysed by coproporphyrinogen III oxidase: ABZJ_03491.
Step 9: Protoporphyrinogen IX => Protoporphyrin. Protoporphyrinogen IX + 3 Acceptor <=> Protoporphyrin + 3 Reduced acceptor (R12605, EC 1.3.99.-). Catalysed by protoporphyrinogen IX oxidase: hemJ (ABZJ_00853).
Step 10: Protoporphyrin => Heme. Protoporphyrin + Fe2+ <=> Heme + 2 H+ (R00310, EC 4.98.1.1). Catalysed by protoporphyrin/coproporphyrin ferrochelatase: ABZJ_00420.

## Reaction sequence 2
Step 1: L-Glutamyl-tRNA(Glu) => (S)-4-Amino-5-oxopentanoate. Reaction R04109 (ABZJ_00832), as in step 2 of reaction sequence 1.
Step 2: (S)-4-Amino-5-oxopentanoate => 5-Aminolevulinate. Reaction R02272 (ABZJ_02919), as in step 3 of reaction sequence 1.
Step 3: 5-Aminolevulinate => Porphobilinogen. Reaction R00036 (hemB), as in step 4 of reaction sequence 1.
Step 4: Porphobilinogen => Hydroxymethylbilane. Reaction R00084 (ABZJ_00311), as in step 5 of reaction sequence 1.
Step 5: Hydroxymethylbilane => Uroporphyrinogen III. Reaction R03165 (ABZJ_00312), as in step 6 of reaction sequence 1.
Step 6: Uroporphyrinogen III => Precorrin 2. 2 S-Adenosyl-L-methionine + Uroporphyrinogen III <=> 2 S-Adenosyl-L-homocysteine + Precorrin 2 (R03194, EC 2.1.1.107). Catalysed by uroporphyrin-III C-methyltransferase / precorrin-2 dehydrogenase / sirohydrochlorin ferrochelatase: cobA (ABZJ_03157).
Step 7: Precorrin 2 => Sirohydrochlorin. Precorrin 2 + NAD+ <=> Sirohydrochlorin + NADH + H+ (R03947, EC 1.3.1.76). Catalysed by uroporphyrin-III C-methyltransferase / precorrin-2 dehydrogenase / sirohydrochlorin ferrochelatase: cobA.
Step 8: Sirohydrochlorin => Siroheme. Siroheme + 2 H+ <=> Fe2+ + Sirohydrochlorin (R02864, EC 4.99.1.4). Catalysed by uroporphyrin-III C-methyltransferase / precorrin-2 dehydrogenase / sirohydrochlorin ferrochelatase: cobA.

## Reaction sequence 3 (genes listed for only part of it)
Step 1: Cob(II)yrinate a,c diamide => Adenosyl cobyrinate a,c diamide. 2 ATP + 2 Cob(II)yrinate a,c diamide + [Reduced NADPH---hemoprotein reductase] <=> 2 Triphosphate + 2 Adenosyl cobyrinate a,c diamide + [Oxidized NADPH---hemoprotein reductase] (R12184, EC 2.5.1.17). Catalysed by cob(I)alamin adenosyltransferase: ABZJ_03309.
Step 2: Adenosyl cobyrinate a,c diamide => Adenosyl cobyrinate hexaamide. Reaction R05225. No gene is listed for this step.
Step 3: Adenosyl cobyrinate hexaamide => Adenosyl cobinamide. Reaction R07302. No gene is listed for this step.
Step 4: Adenosyl cobinamide => Adenosyl cobinamide phosphate. Adenosyl cobinamide + ATP <=> Adenosyl cobinamide phosphate + ADP (R05221, EC 2.7.1.156). Catalysed by adenosylcobinamide kinase / adenosylcobinamide-phosphate guanylyltransferase: ABZJ_01848. Alternatively: Adenosyl cobinamide + GTP <=> Adenosyl cobinamide phosphate + GDP (R06558, EC 2.7.1.156). Catalysed by adenosylcobinamide kinase / adenosylcobinamide-phosphate guanylyltransferase: ABZJ_01848.
Step 5: Adenosyl cobinamide phosphate => Adenosine-GDP-cobinamide. Adenosyl cobinamide phosphate + GTP <=> Adenosine-GDP-cobinamide + Diphosphate (R05222, EC 2.7.7.62). Catalysed by adenosylcobinamide kinase / adenosylcobinamide-phosphate guanylyltransferase: ABZJ_01848.
Step 6: New starting compound: Dimethylbenzimidazole => N1-(5-Phospho-alpha-D-ribosyl)-5,6-dimethylbenzimidazole. Nicotinate D-ribonucleotide + Dimethylbenzimidazole <=> Nicotinate + N1-(5-Phospho-alpha-D-ribosyl)-5,6-dimethylbenzimidazole + H+ (R04148, EC 2.4.2.21). Catalysed by nicotinate-nucleotide--dimethylbenzimidazole phosphoribosyltransferase: cobT (ABZJ_01849).
Step 7: N1-(5-Phospho-alpha-D-ribosyl)-5,6-dimethylbenzimidazole => alpha-Ribazole. N1-(5-Phospho-alpha-D-ribosyl)-5,6-dimethylbenzimidazole + H2O <=> alpha-Ribazole + Orthophosphate (R04594, EC 3.1.3.73). Catalysed by alpha-ribazole phosphatase: ABZJ_01850.
Step 8: Adenosine-GDP-cobinamide + alpha-Ribazole => Cobamide coenzyme. Cobamide coenzyme + GMP <=> Adenosine-GDP-cobinamide + alpha-Ribazole (R05223, EC 2.7.8.26). Catalysed by adenosylcobinamide-GDP ribazoletransferase: ABZJ_01852.

## Further reactions
* Coproporphyrin III => Fe-coproporphyrin III. Fe-coproporphyrin III + 2 H+ <=> Coproporphyrin III + Fe2+ (R11329, EC 4.99.1.9). Catalysed by protoporphyrin/coproporphyrin ferrochelatase: ABZJ_00420.
* Cob(I)yrinate a,c diamide => Adenosyl cobyrinate a,c diamide. Cob(I)yrinate a,c diamide + ATP <=> Adenosyl cobyrinate a,c diamide + Triphosphate (R05220, EC 2.5.1.17). Catalysed by cob(I)alamin adenosyltransferase: ABZJ_03309.
* Uroporphyrinogen I => Coproporphyrinogen I. Uroporphyrinogen I <=> Coproporphyrinogen I + 4 CO2 (R04972, EC 4.1.1.37). Catalysed by uroporphyrinogen decarboxylase: ABZJ_02762.
* Fe2+ => Fe3+. Oxygen + 4 Fe2+ + 4 H+ <=> 4 Fe3+ + 2 H2O (R00078, EC 1.16.3.1). Catalysed by bacterioferritin: bfr (ABZJ_00801), bfr (ABZJ_03562).
* Heme => Heme O. Heme + H2O + trans,trans-Farnesyl diphosphate <=> Heme O + Diphosphate (R07411, EC 2.5.1.141). Catalysed by heme o synthase: ABZJ_02524.
* Heme => Biliverdin-IX-delta + Fe2+. Heme + 3 Reduced acceptor + 3 Oxygen <=> Biliverdin-IX-delta + CO + Fe2+ + 3 Acceptor + 3 H2O (R11816, EC 1.14.99.58). Catalysed by heme oxygenase (biliverdin-IX-beta and delta-forming): ABZJ_01018.
* Heme => Biliverdin-IX-beta + Fe2+. Heme + 3 Reduced acceptor + 3 Oxygen <=> Biliverdin-IX-beta + CO + Fe2+ + 3 Acceptor + 3 H2O (R11817, EC 1.14.99.58). Catalysed by heme oxygenase (biliverdin-IX-beta and delta-forming): ABZJ_01018.
* Cob(I)alamin => Cobamide coenzyme. ATP + Cob(I)alamin <=> Triphosphate + Cobamide coenzyme (R01492, EC 2.5.1.17). Catalysed by cob(I)alamin adenosyltransferase: ABZJ_03309.
* Cobinamide => Adenosyl cobinamide. ATP + Cobinamide <=> Triphosphate + Adenosyl cobinamide (R07268, EC 2.5.1.17). Catalysed by cob(I)alamin adenosyltransferase: ABZJ_03309.

Name of this pathway: Porphyrin metabolism - Acinetobacter baumannii MDR-ZJ06
KEGG pathway abz00860
Class: Metabolism > Metabolism of cofactors and vitamins

## Modules complete in this genome
* Heme biosynthesis, plants and bacteria, glutamate => heme (M00121)
* Siroheme biosynthesis, glutamyl-tRNA => siroheme (M00846)
